Starch and sucrose metabolism in an organism or community that the file does not name
Subsystem of NT5076 (franciscozorrilla/melanie_screen_GEMs), a genome-scale metabolic model of an organism or community that the file does not name. It holds 3 reactions and 2 genes.
The model file names no subsystems; reactions are grouped by the subsystem or pathway that their identifiers have in BiGG, VMH, KEGG or MetaCyc, so a group may be only a fragment of its pathway.

reaction | equation | compartment | EC | gene rule | PMID
MAL6PG: Maltose 6  phosphate glucosidase | H2O + Maltose 6'-phosphate -> D-Glucose 6-phosphate + D-Glucose | cytosol | 3.2.1.122 | - | -
MALT: Alpha glucosidase | H2O + Maltose -> 2 D-Glucose | cytosol | 3.2.1.20 | NZ_AAXA02000014_1_67 or NZ_AAXA02000015_1_27 | -
MPL: Maltose phosphorylase | Maltose + Phosphate -> D-Glucose + Beta D Glucose 1 phosphate | cytosol | 2.4.1.8 | - | -

Genes: NZ_AAXA02000014_1_67, NZ_AAXA02000015_1_27